S31_minglc_871_04-11-2021 (andreas-wagner-uzh/community-assembly-2022): Primary bile acid biosynthesis
Organism: an organism or community that the file does not name
3 reactions.
The model file names no subsystems; reactions are grouped by the subsystem or pathway that their identifiers have in BiGG, VMH, KEGG or MetaCyc, so a group may be only a fragment of its pathway.

1. Chenodeoxycholate:CoA ligase (AMP-forming) (R08743)
   PPi + AMP + Chenodeoxycholoyl-CoA ⇌ ATP + CoA + Chenodeoxycholate  (cytosol)

2. 3alpha,7alpha-dihydroxy-5beta-cholestanate,NADPH:oxygenoxidoreductase (26-hydroxylating) (R08760)
   NADPH + O2 + H+ + 3alpha,7alpha-Dihydroxy-5beta-cholestan-26-al → H2O + NADP + 3alpha,7alpha-Dihydroxy-5beta-cholestanate  (cytosol)

3. Choloyl-CoA:glycine N-choloyltransferase (R03720)
   taur + Choloyl-CoA → CoA + Taurocholate  (cytosol)